Gut microbiome atlas model msp_0405: Pyruvate metabolism
Organism: Ruminococcus sp. CAG:403 (metagenomic species pangenome msp_0405)
11 reactions.
The model file names no subsystems; reactions are grouped by the subsystem or pathway that their identifiers have in BiGG, VMH, KEGG or MetaCyc, so a group may be only a fragment of its pathway.

1. ATP:pyruvate,orthophosphate phosphotransferase (rxn00151), EC 2.7.9.1
   PPi + AMP + Phosphoenolpyruvate => ATP + Phosphate + Pyruvate + H+  (cytosol)

2. Acetyl-CoA:formate C-acetyltransferase (rxn00157), EC 2.3.1.54
   CoA + Pyruvate => Acetyl-CoA + Formate  (cytosol)

3. (S)-Malate:NADP+ oxidoreductase(oxaloacetate-decarboxylating) (rxn00159), EC 1.1.1.38, 1.1.1.39, 1.1.1.40, 4.1.1.3
   NAD + L-Malate <=> NADH + CO2 + Pyruvate  (cytosol)

4. (S)-Malate:NADP+ oxidoreductase(oxaloacetate-decarboxylating) (rxn00161), EC 1.1.1.38, 1.1.1.39, 1.1.1.40, 4.1.1.3
   NADP + L-Malate <=> NADPH + CO2 + Pyruvate  (cytosol)

5. (R)-Lactate:NAD+ oxidoreductase (rxn00500), EC 1.1.1.28
   NADH + Pyruvate + H+ => NAD + D-Lactate  (cytosol)

6. Oxaloacetate carboxy-lyase (rxn00162), EC 4.1.1.3
   Oxaloacetate + H+ => CO2 + Pyruvate  (cytosol)

7. Acetyl adenylate:CoA ligase (AMP-forming) (rxn00176), EC 6.2.1.1
   CoA + Acetyl adenylate => AMP + Acetyl-CoA  (cytosol)

8. Acetate:CoA ligase (AMP-forming) (rxn00226), EC 6.2.1.1
   PPi + Acetyl adenylate => ATP + Acetate + H+  (cytosol)

9. S-(2-Hydroxyacyl)glutathione hydrolase (rxn01274), EC 3.1.2.6
   H2O + (R)-S-Lactoylglutathione => GSH + H+ + D-Lactate  (cytosol)

10. NTP:pyruvate O2-phosphotransferase (rxn01667), EC 2.7.1.40
   Phosphoenolpyruvate + NDP => Pyruvate + NTP  (cytosol)

11. (R)-S-Lactoylglutathione methylglyoxal-lyase (isomerizing) (rxn01834), EC 4.4.1.5
   (R)-S-Lactoylglutathione => GSH + 2-Oxopropanal  (cytosol)